Valine, leucine, and isoleucine metabolism in an organism or community that the file does not name
Subsystem of SRR9206127.asm1 (Gibbons-Lab/2021_microbiome_course_data), a genome-scale metabolic model of an organism or community that the file does not name. It holds 20 reactions and 15 genes.
The model file names no subsystems; reactions are grouped by the subsystem or pathway that their identifiers have in BiGG, VMH, KEGG or MetaCyc, so a group may be only a fragment of its pathway.

reaction | equation | compartment | EC | gene rule | PMID
Dihydroxy-acid dehydratase (2,3-dihydroxy-3-methylbutanoate) | (R)-2,3-Dihydroxy-3-methylbutanoate -> 3-Methyl-2-oxobutanoate + H2O | cytosol | 4.2.1.9 | k141_57_32 | -
2-isopropylmalate synthase | 3-Methyl-2-oxobutanoate + Acetyl-CoA + H2O -> 3-Carboxy-3-hydroxy-4-methylpentanoate + CoA + H+ | cytosol | 2.3.3.13 | k141_57_25 or k141_57_28 | -
2-isopropylmalate hydratase | 2-Isopropylmaleate + H2O <-> 3-Carboxy-3-hydroxy-4-methylpentanoate | cytosol | 4.2.1.33 | k141_57_26 or k141_57_27 or (k141_57_26 and k141_57_27) | -
Valine transaminase | 2-Oxoglutarate + L-Valine <-> 3-Methyl-2-oxobutanoate + L-Glutamate | cytosol | 2.6.1.42, 2.6.1.6 | k141_42_87 or k141_59_102 | -
Valine-pyruvate aminotransferase | 3-Methyl-2-oxobutanoate + L-Alanine <-> Pyruvate + L-Valine | cytosol | 2.6.1.66 | k141_1_124 | -
2-aceto-2-hydroxybutanoate synthase | 2-Oxobutanoate + H+ + Pyruvate -> (S)-2-Aceto-2-hydroxybutanoate + CO2 | cytosol | 2.2.1.6 | k141_57_33 | -
Ketol-acid reductoisomerase (2-Acetolactate) | (S)-2-Aceto-2-hydroxybutanoate + H+ + NADPH <-> (R)-2,3-Dihydroxy-3-methylpentanoate + NADP+ | cytosol | 1.1.1.86 | k141_57_35 | -
Dihydroxy-acid dehydratase (2,3-dihydroxy-3-methylpentanoate) | (R)-2,3-Dihydroxy-3-methylpentanoate -> (S)-3-Methyl-2-oxopentanoate + H2O | cytosol | 4.2.1.9 | k141_57_32 | -
Isoleucine transaminase | 2-Oxoglutarate + L-Isoleucine <-> (S)-3-Methyl-2-oxopentanoate + L-Glutamate | cytosol | 2.6.1.42 | k141_42_87 | -
Leucine transaminase | 2-Oxoglutarate + L-Leucine <-> 4-Methyl-2-oxopentanoate + L-Glutamate | cytosol | 2.6.1.42, 2.6.1.6, 2.6.1.67 | k141_42_87 | -
Acetolactate synthase | H+ + 2 Pyruvate -> (S)-2-Acetolactate + CO2 | cytosol | 2.2.1.6 | k141_57_33 | -
Ketol-acid reductoisomerase (2,3-dihydroxy-3-methylbutanoate) | (R)-2,3-Dihydroxy-3-methylbutanoate + NADP+ <-> (S)-2-Acetolactate + H+ + NADPH | cytosol | 1.1.1.383, 1.1.1.86 | k141_57_35 | -
IBHH | 2 methylbutyraldehyde + NADH <-> H+ + Isobutanol + NAD+ | cytosol | - | k141_1_54 or k141_64_280 | -
3-isopropylmalate dehydrogenase | 3-Carboxy-2-hydroxy-4-methylpentanoate + NAD+ -> 3-Carboxy-4-methyl-2-oxopentanoate + H+ + NADH | cytosol | 1.1.1.85 | k141_57_29 | -
2-Oxo-4-methyl-3-carboxypentanoate decarboxylation | 3-Carboxy-4-methyl-2-oxopentanoate + H+ -> 4-Methyl-2-oxopentanoate + CO2 | cytosol | 1.1.1.85 | k141_42_87 or k141_57_29 (can also be spontaneous) | -
3-isopropylmalate dehydratase | 3-Carboxy-2-hydroxy-4-methylpentanoate <-> 2-Isopropylmaleate + H2O | cytosol | 4.2.1.33 | k141_57_26 or k141_57_27 or (k141_57_26 and k141_57_27) | -
MB2CFO | FAD + 2-methylbutanoyl-CoA -> Trans-2-Methylbut-2-enoyl-CoA + FADH2 + 4 H+ | cytosol | - | k141_59_154 | -
Methylmalonate semialdehyde dehydrogenase | 2-Methyl-3-oxopropanoate + CoA + NAD+ -> CO2 + NADH + Propanoyl-CoA | cytosol | 1.2.1.27 | - | -
L-threonine deaminase | L-Threonine -> 2-Oxobutanoate + Ammonium | cytosol | 4.3.1.19 | k141_1_126 or k141_57_33 | -
Isoleucine biosynthesi step i | 2-Oxobutanoate + Hydroxy ethyl Thiamin diphosphate -> (S)-2-Aceto-2-hydroxybutanoate + Thiamine diphosphate | cytosol | - | k141_57_33 | -

Genes: k141_57_33, k141_57_32, k141_1_54, k141_64_280, k141_42_87, k141_57_29, k141_57_26, k141_57_27, k141_57_25, k141_57_28, k141_57_35, k141_59_154, k141_1_126, k141_59_102, k141_1_124